EMBL GEMs Corynebacterium kroppenstedtii DSM 44385: Inorganic Ion Transport and Metabolism
Organism: Corynebacterium kroppenstedtii DSM 44385
18 reactions and 13 genes.
The model file names no subsystems; reactions are grouped by the subsystem or pathway that their identifiers have in BiGG, VMH, KEGG or MetaCyc, so a group may be only a fragment of its pathway.

1. Chloride transport out via proton antiport (2:1) (periplasm)
   H+ [cytosol] + 2 Chloride [periplasm] -> 2 Chloride [cytosol] + H+ [periplasm]
   Genes: WP_012732613.1 or CKROP_RS07405 [WP_081429434_1]

2. Fe-enterobactin transport via ABC system (periplasm), EC 3.6.3.34
   ATP [cytosol] + H2O [cytosol] + Fe-enterobactin [periplasm] -> ADP [cytosol] + Fe-enterobactin [cytosol] + H+ [cytosol] + Phosphate [cytosol]
   Genes: CKROP_RS02290 [WP_012731130_1] and CKROP_RS02295 [WP_012731131_1] and CKROP_RS02300 [WP_012731132_1] and fepB [WP_012731164_1]

3. Fe-enterobactin reduction (Fe(III)-unloading)
   FADH2 + 2 Fe-enterobactin -> 2 Enterochelin + FAD + 2 Fe2+ + 2 H+  (cytosol)

4. Iron (Fe+2) transport out via proton antiport (periplasm)
   Fe2+ [cytosol] + H+ [periplasm] -> H+ [cytosol] + Fe2+ [periplasm]

5. Iron (II) transport via ABC system (periplasm)
   ATP [cytosol] + H2O [cytosol] + Fe2+ [periplasm] -> ADP [cytosol] + Fe2+ [cytosol] + H+ [cytosol] + Phosphate [cytosol]
   Genes: CKROP_RS04625 [WP_012731580_1] or obgE [WP_012731985_1]

6. Iron (II) transport in via proton symport (periplasm)
   Fe2+ [periplasm] + H+ [periplasm] -> Fe2+ [cytosol] + H+ [cytosol]
   Genes: CKROP_RS05985 [WP_012731845_1]

7. Ferroxidase, EC 1.16.3.1
   4 Fe2+ + 4 H+ + O2 -> 4 Fe3+ + 2 H2O  (periplasm)

8. Enterochelin transport (secretion periplasm)
   Enterochelin [periplasm] + H+ [periplasm] -> H+ [cytosol] + Enterochelin [extracellular space]
   Genes: pstS [WP_012731065_1]

9. Potassium transport in via proton symport (periplasm)
   H+ [periplasm] + Potassium [periplasm] -> H+ [cytosol] + Potassium [cytosol]
   Genes: CKROP_RS07325 [WP_012732094_1]

10. Magnesium (Mg+2) transport in/out via proton antiport (periplasm)
   2 H+ [cytosol] + Magnesium [periplasm] <-> Magnesium [cytosol] + 2 H+ [periplasm]

11. Magnesium (Mg+2) ABC transporter (ubtake, periplasm), EC 3.6.3.2
   ATP [cytosol] + H2O [cytosol] + Magnesium [periplasm] -> ADP [cytosol] + H+ [cytosol] + Magnesium [cytosol] + Phosphate [cytosol]
   Genes: CKROP_RS02220 [WP_012731117_1] or CKROP_RS03170 [WP_081429387_1]

12. Sodium proton antiporter (H:NA is 1.5) (periplasm)
   2 Sodium [cytosol] + 3 H+ [periplasm] -> 3 H+ [cytosol] + 2 Sodium [periplasm]

13. Ammonia reversible transport (periplasm)
   Ammonium [periplasm] <-> Ammonium [cytosol]
   Genes: none (spontaneous)

14. O2 transport via diffusion (periplasm)
   O2 [periplasm] <-> O2 [cytosol]
   Genes: none (spontaneous)

15. Phosphate reversible transport via symport (periplasm)
   H+ [periplasm] + Phosphate [periplasm] <-> H+ [cytosol] + Phosphate [cytosol]

16. Salmochelin S4 Fe III transport via ABC system periplasm
   ATP [cytosol] + H2O [cytosol] + Salmochelin-S4-Fe-III [periplasm] -> ADP [cytosol] + H+ [cytosol] + Phosphate [cytosol] + Salmochelin-S4-Fe-III [cytosol]
   Genes: CKROP_RS02290 [WP_012731130_1] and CKROP_RS02295 [WP_012731131_1] and CKROP_RS02300 [WP_012731132_1] and fepB [WP_012731164_1]

17. Salmochelin S4 Fe III reduction Fe III unloading
   FADH2 + 2 Salmochelin-S4-Fe-III -> FAD + 2 Fe2+ + 2 H+ + 2 Salmochelin-S4  (cytosol)

18. Salmochelin S4 transport secretion periplasm
   H+ [periplasm] + Salmochelin-S4 [periplasm] -> H+ [cytosol] + Salmochelin-S4 [extracellular space]